AGORA2 Acinetobacter baumannii OIFC137: Phenylalanine metabolism
Organism: Acinetobacter baumannii OIFC137
18 reactions and 25 genes.

1. 3-deoxy-D-arabino-heptulosonate 7-phosphate synthetase, EC 4.1.2.15
   D-Erythrose 4-phosphate + Water + Phosphoenolpyruvate → 2-Dehydro-3-deoxy-D-arabino-heptonate 7-phosphate + hydrogenphosphate  (cytosol)
   Genes: unknown genes and (ACIN3137_RS09640 or ACIN3137_RS08140)

2. 3-dehydroquinate synthase, EC 4.2.3.4
   2-Dehydro-3-deoxy-D-arabino-heptonate 7-phosphate → 3-Dehydroquinate + hydrogenphosphate  (cytosol)
   Genes: ACIN3137_RS16525

3. 3-dehydroquinate dehydratase, irreversible, EC 4.2.1.10
   3-Dehydroquinate → 3-Dehydroshikimate + Water  (cytosol)
   Genes: ACIN3137_RS09520 or ACIN3137_RS10185

4. 3-Dehydroshikimate hydro-lyase, EC 4.2.1.118
   3-Dehydroshikimate → Protocatechuate + Water  (cytosol)
   Genes: ACIN3137_RS09515

5. shikimate dehydrogenase, EC 1.1.1.25
   3-Dehydroshikimate + proton + Nicotinamide adenine dinucleotide phosphate - reduced ⇌ Nicotinamide adenine dinucleotide phosphate + Shikimate  (cytosol)
   Genes: ACIN3137_RS16140

6. shikimate kinase, EC 2.7.1.71
   ATP + Shikimate → ADP + proton + Shikimate 5-phosphate  (cytosol)
   Genes: 903889.3.2414_1.peg

7. 3-phosphoshikimate 1-carboxyvinyltransferase, EC 2.5.1.19
   Phosphoenolpyruvate + Shikimate 5-phosphate ⇌ 5-O-(1-Carboxyvinyl)-3-phosphoshikimate + hydrogenphosphate  (cytosol)
   Genes: 903889.3.1367_23_6.peg

8. chorismate synthase, EC 4.2.3.5
   5-O-(1-Carboxyvinyl)-3-phosphoshikimate → chorismate + hydrogenphosphate  (cytosol)
   Genes: 903889.3.739_9.peg

9. chorismate mutase, EC 5.4.99.5
   chorismate → Prephenate  (cytosol)
   Genes: 903889.3.1368_10_13.peg

10. L-arogenate:2-oxoglutarate aminotransferase, EC 2.6.1.57
   L-Arogenate + Oxaloacetate ⇌ L-aspartate + Prephenate  (cytosol)
   Genes: 903889.3.1107_21.peg or 903889.3.1387_21.peg or 903889.3.1699_21.peg or 903889.3.2591_21.peg or 903889.3.2658_21.peg or 903889.3.2796_16.peg or 903889.3.2935_21.peg or 903889.3.3355_20.peg or 903889.3.457_21.peg or 903889.3.473_21.peg

11. prephenate dehydratase, EC 4.2.1.51
   proton + Prephenate → Carbon dioxide + Water + keto-phenylpyruvate  (cytosol)
   Genes: 903889.3.1368_10_13.peg

12. Phenylalanine Transaminase, EC 2.6.1.1, 2.6.1.42, 2.6.1.5, 2.6.1.57, 2.6.1.58, 2.6.1.9
   2-Oxoglutarate + L-phenylalanine ⇌ L-glutamate + keto-phenylpyruvate  (cytosol)
   Genes: 903889.3.1107_21.peg or 903889.3.1387_21.peg or 903889.3.1699_21.peg or 903889.3.2591_21.peg or 903889.3.2658_21.peg or 903889.3.2796_16.peg or 903889.3.2935_21.peg or 903889.3.3355_20.peg or 903889.3.457_21.peg or 903889.3.473_21.peg

13. Phenylpyruvate:Oxygen Oxidoreductase (Hydroxylating, Decarboxylating), EC 1.13.11.27
   O2 + keto-phenylpyruvate → 2-Hydroxyphenylacetate + Carbon dioxide  (cytosol)
   Genes: ACIN3137_RS17635

14. Quinate:pyrroloquinoline-quinone 5-oxidoreductase, EC 1.1.99.25
   Pyrroloquinoline-quinone + Quinate → 3-Dehydroquinate + Reduced pyrroloquinoline-quinone  (cytosol)
   Genes: ACIN3137_RS09505

15. Phenylacetaldehyde:NAD+ Oxidoreductase Phenylalanine Metabolism Styrene Degradation, EC 1.2.1.5
   Water + Nicotinamide adenine dinucleotide + phenylacetaldehyde → 2 proton + Nicotinamide adenine dinucleotide - reduced + phenylacetate  (cytosol)
   Genes: ACIN3137_RS09375

16. Phenylacetate Coenzyme A Ligase, EC 6.2.1.30
   ATP + Coenzyme A + phenylacetate → AMP + phenylacetyl-CoA(4-) + Diphosphate  (cytosol)
   Genes: ACIN3137_RS06405

17. predicted multicomponent oxygenase/reductase subunit for phenylacetic acid degradation, EC 1.14.13.149
   Water + O2 + phenylacetyl-CoA(4-) → cis-dihydrodiol derivative of phenylacetyl-CoA  (cytosol)

18. Beta-ketoadipyl-CoA thiolase, EC 2.3.1.16
   Coenzyme A + cis-dihydrodiol derivative of phenylacetyl-CoA + Water → Acetyl-CoA + 3-hydroxyadipyl-CoA  (cytosol)